Path2Models BMID000000142316: Methane metabolism
Organism: Candidatus Methanomethylophilus alvus Mx1201
22 reactions and 28 genes.
The model assigns no subsystems; reactions are grouped by the KEGG pathway of their KEGG reaction, so a group may be only a fragment of its pathway. Arrows are two-way because the pipeline did not curate directions.

- D-fructofuranose 1,6-bisphosphate(4-) <-> D-glyceraldehyde 3-phosphate + glycerone phosphate in the intracellular. D-fructose-1,6-bisphosphate D-glyceraldehyde-3-phosphate-lyase (glycerone-phosphate-forming) (EC 4.1.2.13), encoded by MMALV_RS04880 [MMALV_09940].
- H2O + D-fructofuranose 1,6-bisphosphate(4-) <-> beta-D-fructofuranose 6-phosphate(2-) + phosphate in the intracellular. D-Fructose-1,6-bisphosphate 1-phosphohydrolase (EC 3.1.3.11), encoded by MMALV_RS04880 [MMALV_09940].
- beta-D-fructofuranose 6-phosphate(2-) <-> D-arabino-hex-3-ulose 6-phosphate(2-) in the intracellular. D-arabino-hex-3-ulose-6-phosphate isomerase (EC 5.3.1.27), encoded by hxlB [MMALV_14810] or hxlA [MMALV_16840].
- D-ribulose 5-phosphate(2-) + formaldehyde <-> D-arabino-hex-3-ulose 6-phosphate(2-) in the intracellular. D-arabino-hex-3-ulose-6-phosphate formaldehyde-lyase (D-ribulose-5-phosphate-forming) (EC 4.1.2.-, 4.1.2.43), encoded by hxlA [MMALV_16840].
- H(+) + D-fructofuranose 1,6-bisphosphate(4-) + ADP <-> ATP + beta-D-fructofuranose 6-phosphate(2-) in the intracellular. ATP:D-fructose-6-phosphate 1-phosphotransferase (EC 2.7.1.11), encoded by MMALV_RS04880 [MMALV_09940].
- H(+) + NADH(2-) + 3-phospho-hydroxypyruvate <-> 3-phospho-D-glycerate + NAD(+) in the intracellular. 3-Phospho-D-glycerate:NAD+ 2-oxidoreductase (EC 1.1.1.95), encoded by serA [MMALV_01650].
- 3-phospho-D-glycerate <-> 2-phospho-D-glycerate in the intracellular. 2-Phospho-D-glycerate 2,3-phosphomutase (EC 5.4.2.1, 5.4.2.4), encoded by MMALV_RS02365 [MMALV_04820] or gpmA [MMALV_09640] or MMALV_RS06025 [MMALV_12310].
- H2O + phosphoenolpyruvate <-> 2-phospho-D-glycerate in the intracellular. 2-phospho-D-glycerate hydro-lyase (phosphoenolpyruvate-forming) (EC 4.2.1.11), encoded by eno [MMALV_04790].
- H(+) + NADH(2-) + formaldehyde <-> methanol + NAD(+) in the intracellular. methanol:NAD+ oxidoreductase (EC 1.1.1.244), encoded by MMALV_RS01845 [MMALV_03760].
- H2O + methyl-CoM(1-) <-> methanol + coenzyme M in the intracellular. Methanol: coenzyme M methyltransferase (EC 2.1.1.246, 2.1.1.90), encoded by MMALV_RS04640 [MMALV_09460].
- methanophenazine + coenzyme M + Coenzyme B <-> CoM-S-S-CoB(4-) + dihydromethanophenazine in the intracellular. Coenzyme B:coenzyme M:methanophenazine oxidoreductase (EC 1.8.98.1), encoded by MMALV_RS01490 [MMALV_03030] or hdrB [MMALV_13660] or hdrC [MMALV_13670].
- methyl-CoM(1-) + Coenzyme B <-> CoM-S-S-CoB(4-) + methane in the intracellular. 2-(Methylthio)ethanesulfonate:N-(7-thioheptanoyl)-3-O-phosphothreonine S-(2-sulfoethyl)thiotransferase (EC 2.8.4.1), encoded by mcrB [MMALV_03970] or mcrD [MMALV_03980] or mcrG [MMALV_03990] or mcrA [MMALV_04000] or atwA [MMALV_04060] or mcrC [MMALV_04070].
- methyl-CoM(1-) + dimethylaminium <-> trimethylamine + coenzyme M in the intracellular. Trimethylamine methyltransferase (EC 2.1.1.247, 2.1.1.250), encoded by mttB [MMALV_11360].
- hydrogen peroxide + formaldehyde <-> methanol + dioxygen in the intracellular. Methanol:oxygen oxidereductase (EC 1.1.3.13), encoded by MMALV_RS01845 [MMALV_03760].
- 2 H(+) + 2 ferrocytochrome c + formaldehyde <-> methanol + 2 ferricytochrome c in the intracellular. methanol:ferricytochrome-c oxidoreductase (EC 1.1.2.7), encoded by MMALV_RS01845 [MMALV_03760].
- H2O + O-phospho-L-serine <-> L-serine + phosphate in the intracellular. O-phospho-L-serine phosphohydrolase (EC 3.1.3.2, 3.1.3.26, 3.1.3.3, 3.1.3.8), encoded by MMALV_RS07910 [MMALV_16250].
- (6R)-5,10-methylenetetrahydrofolate + H2O + glycine <-> L-serine + (6S)-5,6,7,8-tetrahydrofolate in the intracellular. 5,10-Methylenetetrahydrofolate:glycine hydroxymethyltransferase (EC 2.1.2.1), encoded by MMALV_RS04990 [MMALV_10170].
- H2O + glycine + 5,10-methylenetetrahydromethanopterin(3-) <-> L-serine + 5,6,7,8-tetrahydromethanopterin(3-) in the intracellular. 5,10-methylenetetrahydromethanopterin:glycine hydroxymethyltransferase (EC 2.1.2.-, 2.1.2.1), encoded by MMALV_RS04990 [MMALV_10170].
- L-serine + glyoxylate <-> glycine + 3-hydroxypyruvate in the intracellular. L-Serine:glyoxylate aminotransferase (EC 2.6.1.45), encoded by MMALV_RS04990 [MMALV_10170].
- H(+) + 3-sulfonatopyruvate(2-) <-> CO(2) + sulfoacetaldehyde in the intracellular. sulfopyruvate carboxy-lyase (EC 4.1.1.79), encoded by comD [MMALV_07790].
- H(+) + CO(2) + reduced ferredoxin + acetyl-CoA(4-) <-> CoA + oxidized ferredoxin + pyruvate in the intracellular. pyruvate:ferredoxin 2-oxidoreductase (CoA-acetylating) (EC 1.2.7.-, 1.2.7.1), encoded by MMALV_RS05910 [MMALV_12080] or MMALV_RS05915 [MMALV_12090] or MMALV_RS05920 [MMALV_12100] or MMALV_RS05925 [MMALV_12110].
- H2O + pyruvate + ATP <-> 2 H(+) + AMP + phosphoenolpyruvate + phosphate in the intracellular. ATP:pyruvate,water phosphotransferase (EC 2.7.9.2), encoded by ppsA [MMALV_12140].

Genes: MMALV_RS04880, eno, MMALV_RS02365, gpmA, MMALV_RS06025, MMALV_RS05910, MMALV_RS05915, MMALV_RS05920, MMALV_RS05925, hxlA, hxlB, serA, MMALV_RS07910, MMALV_RS04990, ppsA, mcrB, mcrD, mcrG, mcrA, atwA, mcrC, MMALV_RS01490, hdrB, hdrC, comD, mttB, MMALV_RS04640, MMALV_RS01845